One subsystem of 462367.0 (lanl/friendlyNets), a genome-scale metabolic model of Flavisolibacter ginsengisoli: 17 reactions and 19 genes.
The model file names no subsystems; reactions are grouped by the subsystem or pathway that their identifiers have in BiGG, VMH, KEGG or MetaCyc, so a group may be only a fragment of its pathway.

reaction | equation | compartment | EC | gene rule | PMID
NADPH:NAD+ oxidoreductase (B-specific) | NAD + NADPH <=> NADH + NADP | cytosol | 1.6.1.1, 1.6.1.2, 1.6.1.3 | SHE40555.1 or SHE40634.1 or SHE40596.1 | -
ATP:NAD+ 2'-phosphotransferase | ATP + NAD => NADP + ADP + H+ | cytosol | 2.7.1.23 | SHF77144.1 | -
L-aspartate:oxygen oxidoreductase | O2 + L-Aspartate => H2O2 + H+ + Iminoaspartate | cytosol | 1.4.3.16 | SHF97780.1 | -
glycerone phosphate:iminosuccinate alkyltransferase (cyclizing) | Glycerone-phosphate + Iminoaspartate => Quinolinate + 2 H2O + Phosphate | cytosol | 2.5.1.72 | SHF54321.1 | -
Nicotinate-nucleotide:pyrophosphate phosphoribosyltransferase (carboxylating) | H+ + PRPP + Quinolinate => CO2 + PPi + Nicotinate ribonucleotide | cytosol | 2.4.2.19 | SHE73299.1 | -
Nicotinate D-ribonucleotide phosphohydrolase | Nicotinate ribonucleotide + H2O => Nicotinate D-ribonucleoside + Phosphate | cytosol | 3.1.3.5 | SHF88384.1 or SHE92483.1 or SHF25971.1 or SHE69999.1 | -
Nicotinate D-ribonucleoside:orthophosphate ribosyltransferase | Phosphate + Nicotinate D-ribonucleoside <=> H+ + Niacin + Ribose 1-phosphate | cytosol | 2.4.2.1 | SHF71101.1 or SHF12298.1 | -
nicotinic acid mononucleotide pyrophosphorylase | Niacin + H2O + ATP + PRPP => ADP + Phosphate + PPi + H+ + Nicotinate ribonucleotide | cytosol | 2.4.2.11, 6.3.4.21 | SHF03380.1 | -
Nicotinamide-D-ribonucleotide amidohydrolase | H2O + Nicotinamide ribonucleotide <=> NH3 + Nicotinate ribonucleotide | cytosol | 3.5.1.42 | SHF28156.1 | -
ATP:nicotinamide-nucleotide adenylyltransferase | ATP + Nicotinate ribonucleotide <=> Deamido-NAD + PPi | cytosol | 2.7.7.1, 2.7.7.18 | SHF54238.1 | -
deamido-NAD+:ammonia ligase (AMP-forming) | ATP + NH3 + Deamido-NAD => NAD + PPi + AMP + 2 H+ | cytosol | 6.3.1.5, 6.3.5.1 | SHE73517.1 | -
Nicotinate D-ribonucleotide:diphosphate phosphoribosyltransferase | PPi + Nicotinate ribonucleotide <=> PRPP + Niacin | cytosol | 2.4.2.11 | SHF03380.1 | -
N-Ribosylnicotinamide:orthophosphate ribosyltransferase | Phosphate + N-Ribosylnicotinamide <=> Nicotinamide + H+ + Ribose 1-phosphate | cytosol | 2.4.2.1 | SHF71101.1 or SHF12298.1 | -
nicotinate D-ribonucleoside ribohydrolase | H2O + Nicotinate D-ribonucleoside => H+ + D-Ribose + Niacin | cytosol | - | - | -
Nicotinamide ribonucleotide phosphohydrolase | H2O + Nicotinamide ribonucleotide => N-Ribosylnicotinamide + Phosphate | cytosol | 3.1.3.5 | SHF88384.1 or SHF25971.1 or SHE69999.1 | -
ATP:N-ribosylnicotinamide 5'-phosphotransferase | ATP + N-Ribosylnicotinamide => ADP + H+ + Nicotinamide ribonucleotide | cytosol | 2.7.1.22 | SHE97539.1 or SHF71622.1 | -
ATP:nicotinamide-nucleotide adenylyltransferase | ATP + Nicotinamide ribonucleotide => NAD + PPi | cytosol | 2.7.7.1, 2.7.7.18 | SHF71622.1 or SHF54238.1 | -

Subsystem: Nicotinate and nicotinamide metabolism